One subsystem of SRR9206218.asm1 (Gibbons-Lab/2021_microbiome_course_data), a genome-scale metabolic model of an organism or community that the file does not name: 27 reactions and 35 genes.
The model file names no subsystems; reactions are grouped by the subsystem or pathway that their identifiers have in BiGG, VMH, KEGG or MetaCyc, so a group may be only a fragment of its pathway.

- Ethanol + NADP+ <-> Acetaldehyde + H+ + NADPH in the cytosol. Alcohol dehydrogenase (ethanol, NADP) (EC 1.1.1.1, 1.1.1.184, 1.1.1.2, 1.1.1.21, 1.1.1.71), encoded by k141_1254_1.
- D-Glycerate 2-phosphate <-> H2O + Phosphoenolpyruvate in the cytosol. Enolase (EC 4.2.1.11), encoded by k141_1343_25.
- ADP + H+ + Phosphoenolpyruvate -> ATP + Pyruvate in the cytosol. Pyruvate kinase (EC 2.7.1.40), encoded by k141_1321_108 or k141_463_29.
- L-Lactate + NAD+ <-> H+ + NADH + Pyruvate in the cytosol. L-lactate dehydrogenase (EC 1.1.1.27), encoded by k141_1343_39.
- CoA + NAD+ + Pyruvate -> Acetyl-CoA + CO2 + NADH in the cytosol. Pyruvate dehydrogenase (EC 1.2.1.51, 1.2.4.1, 1.8.1.4, 2.3.1.12), encoded by k141_1254_50.
- CoA + 2 Oxidized ferredoxin + Pyruvate -> Acetyl-CoA + CO2 + 2 Reduced ferredoxin + H+ in the cytosol. Pyruvate-ferredoxin oxidoreductase (EC 1.2.7.1, 1.2.7.11), encoded by k141_1182_58 or (k141_1182_58 and k141_1254_32 and k141_1254_33 and k141_1254_34).
- ATP + H2O + Pyruvate -> AMP + 2 H+ + Phosphoenolpyruvate + Phosphate in the cytosol. Phosphoenolpyruvate synthase (EC 2.7.9.2), encoded by k141_167_2.
- Beta D glucose 6 phosphate <-> D-Fructose 6-phosphate in the cytosol. Glucose 6 phosphate isomerase (EC 5.3.1.9), encoded by k141_608_41.
- D-Fructose 6-phosphate <-> Dihydroxyacetone + Glyceraldehyde 3-phosphate in the cytosol. Fructose 6-phosphate aldolase (EC 4.1.2), encoded by k141_1219_2.
- D-Fructose 1,6-bisphosphate <-> Dihydroxyacetone phosphate + Glyceraldehyde 3-phosphate in the cytosol. Fructose-bisphosphate aldolase (EC 4.1.2.13), encoded by k141_1254_5 or k141_701_119.
- Dihydroxyacetone phosphate <-> Glyceraldehyde 3-phosphate in the cytosol. Triose-phosphate isomerase (EC 5.3.1.1), encoded by k141_716_31 or k141_984_71.
- Glyceraldehyde 3-phosphate + NAD+ + Phosphate <-> 3-Phospho-D-glyceroyl phosphate + H+ + NADH in the cytosol. Glyceraldehyde-3-phosphate dehydrogenase (EC 1.2.1.12, 1.2.1.59), encoded by k141_728_59.
- 3-Phospho-D-glycerate + ATP <-> 3-Phospho-D-glyceroyl phosphate + ADP in the cytosol. Phosphoglycerate kinase (EC 2.7.2.3), encoded by k141_716_31.
- ATP + D-Fructose 6-phosphate -> ADP + D-Fructose 1,6-bisphosphate + H+ in the cytosol. Phosphofructokinase (EC 2.7.1.11), encoded by k141_1131_36 or k141_1309_33 or (k141_1309_33 and k141_701_112).
- D-Fructose 1,6-bisphosphate + H2O -> D-Fructose 6-phosphate + Phosphate in the cytosol. Fructose-bisphosphatase (EC 3.1.3.11), encoded by k141_1182_50 or k141_1338_1.
- D-Glucose 6-phosphate <-> D-Fructose 6-phosphate in the cytosol. Glucose-6-phosphate isomerase (EC 5.3.1.9), encoded by k141_608_41.
- Alpha-D-glucose 6 phosphate <-> D-Fructose 6-phosphate in the cytosol. Glucose-6-phosphateisomerase,glycosome, encoded by k141_608_41.
- D-Fructose 1,6-bisphosphate + H+ + Phosphate -> D-Fructose 6-phosphate + Diphosphate in the cytosol. Phosphofructokinase (ppi-dependent (EC 2.7.1.90), encoded by k141_1131_36.
- D-Glucose (glc__bD_c) <-> D-Glucose (glc__D_c) in the cytosol. Aldose 1-epimerase (glucose), encoded by k141_685_31.
- ATP + D-Glucose -> ADP + D-Glucose 6-phosphate + H+ in the cytosol. Hexokinase (D-glucose:ATP) (EC 2.7.1.1, 2.7.1.2), encoded by k141_579_22 or k141_579_3 or k141_702_33.
- Dihydrolipolprotein H2S2X + NAD+ -> H+ + Lipoylprotein S2X + NADH in the cytosol. Glycine-cleavage complex (EC 1.8.1.4), encoded by k141_1254_50 or (k141_1254_50 and k141_1343_40 and k141_701_159).
- ATP + Alpha D-glucose -> ADP + Alpha-D-glucose 6 phosphate + H+ in the cytosol. Glucokinase/hexokinase (glc-A), encoded by k141_579_22.
- D-Glucose 1-phosphate <-> Alpha-D-glucose 6 phosphate in the cytosol. Phosphoglucomutase (EC 5.4.2.2, 5.4.2.5), encoded by k141_1133_53.
- GTP + Oxaloacetate -> CO2 + GDP + Phosphoenolpyruvate in the cytosol. Phosphoenolpyruvate carboxykinase (GTP) (EC 4.1.1.32), encoded by k141_702_69.
- D-Glycerate 2-phosphate <-> 3-Phospho-D-glycerate in the cytosol. Phosphoglycerate mutase (EC 5.4.2.1, 5.4.2.11, 5.4.2.12), encoded by k141_1186_28 or k141_1254_3.
- Glycogen C6H10O5 -> Branching glycogen in the cytosol. 1,4-alpha-glucan branching enzyme (glycogen -> bglycogen) (EC 2.4.1.18), encoded by k141_123_20 or k141_685_12.
- Branching glycogen -> Glycogen C6H10O5 in the cytosol. Glycogen debranching enzyme (bglycogen -> glycogen) (EC 2.4.1.18), encoded by k141_123_20.

Genes: k141_1254_1, k141_1343_25, k141_1219_2, k141_1254_5, k141_701_119, k141_1182_50, k141_1338_1, k141_608_41, k141_685_31, k141_728_59, k141_1254_50, k141_1343_40, k141_701_159, k141_123_20, k141_685_12, k141_579_22, k141_579_3, k141_702_33, k141_1343_39, k141_702_69, k141_1131_36, k141_1309_33, k141_701_112, k141_1133_53, k141_716_31, k141_1186_28, k141_1254_3, k141_1182_58, k141_1254_32, k141_1254_33, k141_1254_34, k141_167_2, k141_1321_108, k141_463_29, k141_984_71

Subsystem: Glycolysis / Gluconeogenesis